Biosynthesis of amino acids - Klebsiella sp. MPUS7
KEGG pathway klp01230
Organism: Klebsiella sp. MPUS7 (Prokaryotes > Bacteria > Enterobacteria > Klebsiella)
The steps and any description are KEGG's general ones. This genome's genes are matched to them by orthology.
Only part of this genome's gene assignments is listed here.
Class: Pathway map

## Methionine biosynthesis, aspartate => homoserine => methionine (module M00017, complete in this genome)
1) L-Aspartate => 4-Phospho-L-aspartate. ATP + L-Aspartate <=> ADP + 4-Phospho-L-aspartate (R00480, EC 2.7.2.4). Catalysed by aspartate kinase: lysC (GUC22_25465); bifunctional aspartokinase / homoserine dehydrogenase 1: thrA (GUC22_23070).
2) 4-Phospho-L-aspartate => L-Aspartate 4-semialdehyde. L-Aspartate 4-semialdehyde + Orthophosphate + NADP+ <=> 4-Phospho-L-aspartate + NADPH + H+ (R02291, EC 1.2.1.11). Catalysed by aspartate-semialdehyde dehydrogenase: asd (GUC22_01735), asd (GUC22_14410).
3) L-Aspartate 4-semialdehyde => L-Homoserine. L-Homoserine + NAD+ <=> L-Aspartate 4-semialdehyde + NADH + H+ (R01773, EC 1.1.1.3). Catalysed by bifunctional aspartokinase / homoserine dehydrogenase 1: thrA. Alternatively: L-Homoserine + NADP+ <=> L-Aspartate 4-semialdehyde + NADPH + H+ (R01775, EC 1.1.1.3). Catalysed by bifunctional aspartokinase / homoserine dehydrogenase 1: thrA.
4) L-Homoserine => O-Succinyl-L-homoserine. Succinyl-CoA + L-Homoserine <=> CoA + O-Succinyl-L-homoserine (R01777, EC 2.3.1.46). Catalysed by homoserine O-succinyltransferase/O-acetyltransferase: metA (GUC22_25585).
5) O-Succinyl-L-homoserine => L-Cystathionine. O-Succinyl-L-homoserine + L-Cysteine <=> L-Cystathionine + Succinate (R03260, EC 2.5.1.48). Catalysed by cystathionine gamma-synthase: metB (GUC22_26425).
6) From the product of step 3: L-Homoserine => O-Phospho-L-homoserine. ATP + L-Homoserine <=> ADP + O-Phospho-L-homoserine (R01771, EC 2.7.1.39). Catalysed by homoserine kinase: thrB (GUC22_23065).
7) O-Phospho-L-homoserine => L-Cystathionine. Reaction R13363.
8) L-Cystathionine => L-Homocysteine. L-Cystathionine + H2O <=> L-Homocysteine + Ammonia + Pyruvate (R01286, EC 4.4.1.13). Catalysed by cysteine-S-conjugate beta-lyase: metC (GUC22_03580); cysteine-S-conjugate beta-lyase: GUC22_11630.
9) L-Homocysteine => L-Methionine. 5-Methyltetrahydrofolate + L-Homocysteine <=> Tetrahydrofolate + L-Methionine (R00946, EC 2.1.1.13). Catalysed by 5-methyltetrahydrofolate--homocysteine methyltransferase: metH (GUC22_25555).

## Valine/isoleucine biosynthesis, pyruvate => valine / 2-oxobutanoate => isoleucine (module M00019, complete in this genome)
1) Pyruvate => (S)-2-Acetolactate. (S)-2-Acetolactate + CO2 <=> 2 Pyruvate (R00226, EC 2.2.1.6). Catalysed by acetolactate synthase I/II/III large subunit: ilvI (GUC22_22610); acetolactate synthase I/III small subunit: ilvN (GUC22_00175), ilvN (GUC22_22605); acetolactate synthase II small subunit: ilvM (GUC22_26255).
2) (S)-2-Acetolactate <=> 3-Hydroxy-3-methyl-2-oxobutanoic acid (R05071, EC 1.1.1.86). Catalysed by ketol-acid reductoisomerase: ilvC (GUC22_26230).
3) 3-Hydroxy-3-methyl-2-oxobutanoic acid => (R)-2,3-Dihydroxy-3-methylbutanoate. (R)-2,3-Dihydroxy-3-methylbutanoate + NADP+ <=> 3-Hydroxy-3-methyl-2-oxobutanoic acid + NADPH + H+ (R04440, EC 1.1.1.86). Catalysed by ketol-acid reductoisomerase: ilvC.
  Alternative to steps 2-3: (S)-2-Acetolactate => (R)-2,3-Dihydroxy-3-methylbutanoate. (R)-2,3-Dihydroxy-3-methylbutanoate + NADP+ <=> (S)-2-Acetolactate + NADPH + H+ (R04439, EC 1.1.1.86). Catalysed by ketol-acid reductoisomerase: ilvC.
4) (R)-2,3-Dihydroxy-3-methylbutanoate => 3-Methyl-2-oxobutanoic acid. (R)-2,3-Dihydroxy-3-methylbutanoate <=> 3-Methyl-2-oxobutanoic acid + H2O (R04441, EC 4.2.1.9). Catalysed by dihydroxy-acid dehydratase: ilvD (GUC22_26245).
5) 3-Methyl-2-oxobutanoic acid <=> L-Valine. Reaction R01214.
6) New starting compound: 2-Oxobutanoate => (S)-2-Aceto-2-hydroxybutanoate. Pyruvate + 2-Oxobutanoate <=> (S)-2-Aceto-2-hydroxybutanoate + CO2 (R08648, EC 2.2.1.6). Catalysed by acetolactate synthase I/II/III large subunit: ilvI; acetolactate synthase I/III small subunit: ilvN; acetolactate synthase II small subunit: ilvM.
7) (S)-2-Aceto-2-hydroxybutanoate <=> (R)-3-Hydroxy-3-methyl-2-oxopentanoate (R05069, EC 1.1.1.86). Catalysed by ketol-acid reductoisomerase: ilvC.
8) (R)-3-Hydroxy-3-methyl-2-oxopentanoate => (R)-2,3-Dihydroxy-3-methylpentanoate. (R)-2,3-Dihydroxy-3-methylpentanoate + NADP+ <=> (R)-3-Hydroxy-3-methyl-2-oxopentanoate + NADPH + H+ (R05068, EC 1.1.1.86). Catalysed by ketol-acid reductoisomerase: ilvC.
9) (R)-2,3-Dihydroxy-3-methylpentanoate => (S)-3-Methyl-2-oxopentanoic acid. (R)-2,3-Dihydroxy-3-methylpentanoate <=> (S)-3-Methyl-2-oxopentanoic acid + H2O (R05070, EC 4.2.1.9). Catalysed by dihydroxy-acid dehydratase: ilvD.
10) (S)-3-Methyl-2-oxopentanoic acid <=> L-Isoleucine. Reaction R02199.

## Lysine biosynthesis, succinyl-DAP pathway, aspartate => lysine (module M00016, complete in this genome)
1) L-Aspartate => 4-Phospho-L-aspartate. Reaction R00480 (lysC, thrA), as in step 1 of module M00017.
2) 4-Phospho-L-aspartate => L-Aspartate 4-semialdehyde. Reaction R02291 (asd), as in step 2 of module M00017.
3) L-Aspartate 4-semialdehyde => (2S,4S)-4-Hydroxy-2,3,4,5-tetrahydrodipicolinate. Reaction R10147.
4) (2S,4S)-4-Hydroxy-2,3,4,5-tetrahydrodipicolinate => 2,3,4,5-Tetrahydrodipicolinate. 2,3,4,5-Tetrahydrodipicolinate + NAD+ + H2O <=> (2S,4S)-4-Hydroxy-2,3,4,5-tetrahydrodipicolinate + NADH + H+ (R04198, EC 1.17.1.8). Catalysed by 4-hydroxy-tetrahydrodipicolinate reductase: dapB (GUC22_22850). Alternatively: 2,3,4,5-Tetrahydrodipicolinate + NADP+ + H2O <=> (2S,4S)-4-Hydroxy-2,3,4,5-tetrahydrodipicolinate + NADPH + H+ (R04199, EC 1.17.1.8). Catalysed by 4-hydroxy-tetrahydrodipicolinate reductase: dapB.
5) 2,3,4,5-Tetrahydrodipicolinate => N-Succinyl-2-L-amino-6-oxoheptanedioate. Succinyl-CoA + 2,3,4,5-Tetrahydrodipicolinate + H2O <=> CoA + N-Succinyl-2-L-amino-6-oxoheptanedioate (R04365, EC 2.3.1.117). Catalysed by 2,3,4,5-tetrahydropyridine-2,6-dicarboxylate N-succinyltransferase: dapD (GUC22_22045).
6) N-Succinyl-2-L-amino-6-oxoheptanedioate => N-Succinyl-LL-2,6-diaminoheptanedioate. N-Succinyl-LL-2,6-diaminoheptanedioate + 2-Oxoglutarate <=> N-Succinyl-2-L-amino-6-oxoheptanedioate + L-Glutamate (R04475, EC 2.6.1.17). Catalysed by acetylornithine/N-succinyldiaminopimelate aminotransferase: astC (GUC22_01945).
7) N-Succinyl-LL-2,6-diaminoheptanedioate => LL-2,6-Diaminoheptanedioate. Reaction R02734.
8) LL-2,6-Diaminoheptanedioate <=> meso-2,6-Diaminoheptanedioate (R02735, EC 5.1.1.7). Catalysed by diaminopimelate epimerase: dapF (GUC22_26020).
9) meso-2,6-Diaminoheptanedioate => L-Lysine. meso-2,6-Diaminoheptanedioate <=> L-Lysine + CO2 (R00451, EC 4.1.1.20). Catalysed by diaminopimelate decarboxylase: lysA (GUC22_04490).

## Histidine biosynthesis, PRPP => histidine (module M00026, complete in this genome)
1) 5-Phospho-alpha-D-ribose 1-diphosphate => 1-(5-Phospho-D-ribosyl)-ATP. 1-(5-Phospho-D-ribosyl)-ATP + Diphosphate <=> ATP + 5-Phospho-alpha-D-ribose 1-diphosphate (R01071, EC 2.4.2.17). Catalysed by ATP phosphoribosyltransferase: hisG (GUC22_08690).
2) 1-(5-Phospho-D-ribosyl)-ATP => Phosphoribosyl-AMP. Reaction R04035.
3) Phosphoribosyl-AMP => 5-(5-Phospho-D-ribosylaminoformimino)-1-(5-phosphoribosyl)-imidazole-4-carboxamide. Reaction R04037.
4) 5-(5-Phospho-D-ribosylaminoformimino)-1-(5-phosphoribosyl)-imidazole-4-carboxamide <=> N-(5'-Phospho-D-1'-ribulosylformimino)-5-amino-1-(5''-phospho-D-ribosyl)-4-imidazolecarboxamide (R04640, EC 5.3.1.16). Catalysed by phosphoribosylformimino-5-aminoimidazole carboxamide ribotide isomerase: hisA (GUC22_08665).
5) N-(5'-Phospho-D-1'-ribulosylformimino)-5-amino-1-(5''-phospho-D-ribosyl)-4-imidazolecarboxamide => D-erythro-1-(Imidazol-4-yl)glycerol 3-phosphate. N-(5'-Phospho-D-1'-ribulosylformimino)-5-amino-1-(5''-phospho-D-ribosyl)-4-imidazolecarboxamide + L-Glutamine <=> D-erythro-1-(Imidazol-4-yl)glycerol 3-phosphate + 1-(5'-Phosphoribosyl)-5-amino-4-imidazolecarboxamide + L-Glutamate (R04558, EC 4.3.2.10). Catalysed by imidazole glycerol-phosphate synthase subunit HisF: hisF (GUC22_08660); imidazole glycerol-phosphate synthase subunit HisH: hisH (GUC22_08670).
6) D-erythro-1-(Imidazol-4-yl)glycerol 3-phosphate => 3-(Imidazol-4-yl)-2-oxopropyl phosphate. D-erythro-1-(Imidazol-4-yl)glycerol 3-phosphate <=> 3-(Imidazol-4-yl)-2-oxopropyl phosphate + H2O (R03457, EC 4.2.1.19). Catalysed by imidazoleglycerol-phosphate dehydratase / histidinol-phosphatase: hisB (GUC22_08675).
7) 3-(Imidazol-4-yl)-2-oxopropyl phosphate => L-Histidinol phosphate. L-Histidinol phosphate + 2-Oxoglutarate <=> 3-(Imidazol-4-yl)-2-oxopropyl phosphate + L-Glutamate (R03243, EC 2.6.1.9). Catalysed by histidinol-phosphate aminotransferase: hisC (GUC22_08680).
8) L-Histidinol phosphate => L-Histidinol. L-Histidinol phosphate + H2O <=> L-Histidinol + Orthophosphate (R03013, EC 3.1.3.15). Catalysed by imidazoleglycerol-phosphate dehydratase / histidinol-phosphatase: hisB.
9) L-Histidinol => L-Histidinal. L-Histidinol + NAD+ <=> L-Histidinal + NADH + H+ (R03012, EC 1.1.1.23). Catalysed by histidinol dehydrogenase: hisD (GUC22_08685).
10) L-Histidinal => L-Histidine. L-Histidinal + H2O + NAD+ <=> L-Histidine + NADH + H+ (R01163, EC 1.1.1.23). Catalysed by histidinol dehydrogenase: hisD.

## Shikimate pathway, phosphoenolpyruvate + erythrose-4P => chorismate (module M00022, complete in this genome)
1) Phosphoenolpyruvate + D-Erythrose 4-phosphate => 2-Dehydro-3-deoxy-D-arabino-heptonate 7-phosphate. Phosphoenolpyruvate + D-Erythrose 4-phosphate + H2O <=> 2-Dehydro-3-deoxy-D-arabino-heptonate 7-phosphate + Orthophosphate (R01826, EC 2.5.1.54). Catalysed by 3-deoxy-7-phosphoheptulonate synthase: aroF (GUC22_06160), aroH (GUC22_10790).
2) 2-Dehydro-3-deoxy-D-arabino-heptonate 7-phosphate => 3-Dehydroquinate. 2-Dehydro-3-deoxy-D-arabino-heptonate 7-phosphate <=> 3-Dehydroquinate + Orthophosphate (R03083, EC 4.2.3.4). Catalysed by 3-dehydroquinate synthase: aroB (GUC22_01865).
3) 3-Dehydroquinate => 3-Dehydroshikimate. Reaction R03084.
4) 3-Dehydroshikimate => Shikimate. Shikimate + NADP+ <=> 3-Dehydroshikimate + NADPH + H+ (R02413, EC 1.1.1.25). Catalysed by shikimate dehydrogenase: aroE (GUC22_02285).
5) Shikimate => Shikimate 3-phosphate. Reaction R02412.
6) Shikimate 3-phosphate => 5-O-(1-Carboxyvinyl)-3-phosphoshikimate. Phosphoenolpyruvate + Shikimate 3-phosphate <=> Orthophosphate + 5-O-(1-Carboxyvinyl)-3-phosphoshikimate (R03460, EC 2.5.1.19). Catalysed by 3-phosphoshikimate 1-carboxyvinyltransferase: aroA (GUC22_17500).
7) 5-O-(1-Carboxyvinyl)-3-phosphoshikimate => Chorismate. 5-O-(1-Carboxyvinyl)-3-phosphoshikimate <=> Chorismate + Orthophosphate (R01714, EC 4.2.3.5). Catalysed by chorismate synthase: aroC (GUC22_07190).

## Tryptophan biosynthesis, chorismate => tryptophan (module M00023, complete in this genome)
1) Chorismate => Anthranilate. Chorismate + Ammonia <=> Anthranilate + Pyruvate + H2O (R00985, EC 4.1.3.27). Catalysed by anthranilate synthase/phosphoribosyltransferase: trpD (GUC22_15200). Alternatively: Chorismate + L-Glutamine <=> Anthranilate + Pyruvate + L-Glutamate (R00986, EC 4.1.3.27). Catalysed by anthranilate synthase/phosphoribosyltransferase: trpD.
2) Anthranilate => N-(5-Phospho-D-ribosyl)anthranilate. N-(5-Phospho-D-ribosyl)anthranilate + Diphosphate <=> Anthranilate + 5-Phospho-alpha-D-ribose 1-diphosphate (R01073, EC 2.4.2.18). Catalysed by anthranilate synthase/phosphoribosyltransferase: trpD.
3) N-(5-Phospho-D-ribosyl)anthranilate => 1-(2-Carboxyphenylamino)-1-deoxy-D-ribulose 5-phosphate. Reaction R03509.
4) 1-(2-Carboxyphenylamino)-1-deoxy-D-ribulose 5-phosphate => Indoleglycerol phosphate. Reaction R03508.
5) Indoleglycerol phosphate => L-Tryptophan. L-Serine + Indoleglycerol phosphate <=> L-Tryptophan + D-Glyceraldehyde 3-phosphate + H2O (R02722, EC 4.2.1.20). Catalysed by tryptophan synthase alpha chain: trpA (GUC22_15215).

## Ornithine biosynthesis, glutamate => ornithine (module M00028, complete in this genome)
1) L-Glutamate => N-Acetyl-L-glutamate. Reaction R00259.
2) N-Acetyl-L-glutamate => N-Acetyl-L-glutamate 5-phosphate. ATP + N-Acetyl-L-glutamate <=> ADP + N-Acetyl-L-glutamate 5-phosphate (R02649, EC 2.7.2.8). Catalysed by acetylglutamate kinase: argB (GUC22_26360).
3) N-Acetyl-L-glutamate 5-phosphate => N-Acetyl-L-glutamate 5-semialdehyde. N-Acetyl-L-glutamate 5-semialdehyde + Orthophosphate + NADP+ <=> N-Acetyl-L-glutamate 5-phosphate + NADPH + H+ (R03443, EC 1.2.1.38). Catalysed by N-acetyl-gamma-glutamyl-phosphate reductase: argC (GUC22_26365).
4) N-Acetyl-L-glutamate 5-semialdehyde => N-Acetylornithine. N-Acetylornithine + 2-Oxoglutarate <=> N-Acetyl-L-glutamate 5-semialdehyde + L-Glutamate (R02283, EC 2.6.1.11). Catalysed by acetylornithine/N-succinyldiaminopimelate aminotransferase: astC.
5) N-Acetylornithine => L-Ornithine. N-Acetylornithine + H2O <=> Acetate + L-Ornithine (R00669, EC 3.5.1.16). Catalysed by acetylornithine deacetylase: argE (GUC22_14425), argE (GUC22_26370).

## Glycolysis, core module involving three-carbon compounds (module M00002, complete in this genome)
1) Glycerone phosphate <=> D-Glyceraldehyde 3-phosphate. D-Glyceraldehyde 3-phosphate <=> Glycerone phosphate (R01015, EC 5.3.1.1). Catalysed by triosephosphate isomerase (TIM): tpiA (GUC22_00525).
2) D-Glyceraldehyde 3-phosphate <=> 3-Phospho-D-glyceroyl phosphate. D-Glyceraldehyde 3-phosphate + Orthophosphate + NAD+ <=> 3-Phospho-D-glyceroyl phosphate + NADH + H+ (R01061, EC 1.2.1.12). Catalysed by glyceraldehyde 3-phosphate dehydrogenase (phosphorylating): gap (GUC22_14130), gap (GUC22_14350), gapA (GUC22_15540).
3) 3-Phospho-D-glyceroyl phosphate <=> 3-Phospho-D-glycerate. Reaction R01512.
4) 3-Phospho-D-glycerate <=> 2-Phospho-D-glycerate. 2-Phospho-D-glycerate <=> 3-Phospho-D-glycerate (R01518, EC 5.4.2.11, 5.4.2.12). Catalysed by 2,3-bisphosphoglycerate-dependent phosphoglycerate mutase: gpmA (GUC22_18670); 2,3-bisphosphoglycerate-independent phosphoglycerate mutase: gpmM (GUC22_00755); 2,3-bisphosphoglycerate-dependent phosphoglycerate mutase: gpmB (GUC22_23120).
5) 2-Phospho-D-glycerate <=> Phosphoenolpyruvate. Reaction R00658.
6) Phosphoenolpyruvate => Pyruvate. ATP + Pyruvate <=> ADP + Phosphoenolpyruvate (R00200, EC 2.7.1.40). Catalysed by pyruvate kinase: pyk (GUC22_09785), pykF (GUC22_10905).

## Pentose phosphate pathway, non-oxidative phase, fructose-6P => ribose-5P (module M00007, complete in this genome)
1) D-Fructose 6-phosphate + D-Glyceraldehyde 3-phosphate <=> D-Erythrose 4-phosphate + D-Xylulose 5-phosphate (R01067, EC 2.2.1.1). Catalysed by transketolase: GUC22_07380, GUC22_17550.
2) D-Erythrose 4-phosphate + D-Fructose 6-phosphate <=> Sedoheptulose 7-phosphate + D-Glyceraldehyde 3-phosphate. Sedoheptulose 7-phosphate + D-Glyceraldehyde 3-phosphate <=> D-Erythrose 4-phosphate + D-Fructose 6-phosphate (R08575, EC 2.2.1.2). Catalysed by transaldolase: tal (GUC22_11095), tal (GUC22_23045).
3) Sedoheptulose 7-phosphate + D-Glyceraldehyde 3-phosphate <=> D-Ribose 5-phosphate + D-Xylulose 5-phosphate (R01641, EC 2.2.1.1). Catalysed by transketolase: GUC22_07380, GUC22_17550.
4) D-Xylulose 5-phosphate <=> D-Ribulose 5-phosphate. Reaction R01529.
5) D-Ribulose 5-phosphate <=> D-Ribose 5-phosphate. D-Ribose 5-phosphate <=> D-Ribulose 5-phosphate (R01056, EC 5.3.1.6). Catalysed by ribose 5-phosphate isomerase A: rpiA (GUC22_03920); ribose 5-phosphate isomerase B: rpiB (GUC22_25095).

## Phenylalanine biosynthesis, chorismate => phenylpyruvate => phenylalanine (module M00024, complete in this genome)
1) Chorismate <=> Prephenate (R01715, EC 5.4.99.5). Catalysed by chorismate mutase / prephenate dehydratase: pheA (GUC22_06175); chorismate mutase / prephenate dehydrogenase: tyrA (GUC22_06165).
2) Prephenate => Phenylpyruvate. Prephenate <=> Phenylpyruvate + H2O + CO2 (R01373, EC 4.2.1.51). Catalysed by chorismate mutase / prephenate dehydratase: pheA.
3) Phenylpyruvate => L-Phenylalanine. L-Phenylalanine + 2-Oxoglutarate <=> Phenylpyruvate + L-Glutamate (R00694, EC 2.6.1.57, 2.6.1.9). Catalysed by histidinol-phosphate aminotransferase: hisC; aromatic-amino-acid transaminase: GUC22_25340.

## Tyrosine biosynthesis, chorismate => HPP => tyrosine (module M00025, complete in this genome)
1) Chorismate => Prephenate. Reaction R01715 (pheA, tyrA), as in step 1 of module M00024.
2) Prephenate => 3-(4-Hydroxyphenyl)pyruvate. Prephenate + NAD+ <=> 3-(4-Hydroxyphenyl)pyruvate + CO2 + NADH + H+ (R01728, EC 1.3.1.12). Catalysed by chorismate mutase / prephenate dehydrogenase: tyrA.
3) 3-(4-Hydroxyphenyl)pyruvate => L-Tyrosine. L-Tyrosine + 2-Oxoglutarate <=> 3-(4-Hydroxyphenyl)pyruvate + L-Glutamate (R00734, EC 2.6.1.57, 2.6.1.9). Catalysed by histidinol-phosphate aminotransferase: hisC; aromatic-amino-acid transaminase: GUC22_25340.

## Arginine biosynthesis, ornithine => arginine (module M00844, complete in this genome)
1) Carbamoyl phosphate + L-Ornithine => L-Citrulline. Carbamoyl phosphate + L-Ornithine <=> Orthophosphate + L-Citrulline (R01398, EC 2.1.3.3). Catalysed by ornithine carbamoyltransferase: argF (GUC22_24025).
2) L-Citrulline + L-Aspartate => N-(L-Arginino)succinate. ATP + L-Citrulline + L-Aspartate <=> AMP + Diphosphate + N-(L-Arginino)succinate (R01954, EC 6.3.4.5). Catalysed by argininosuccinate synthase: argG (GUC22_02780).
3) N-(L-Arginino)succinate => L-Arginine + Fumarate. N-(L-Arginino)succinate <=> Fumarate + L-Arginine (R01086, EC 4.3.2.1). Catalysed by argininosuccinate lyase: argH (GUC22_26355).

## Citrate cycle, first carbon oxidation, oxaloacetate => 2-oxoglutarate (module M00010, complete in this genome)
1) Oxaloacetate + Acetyl-CoA => Citrate. Reaction R00351.
2) Citrate => Isocitrate. Citrate <=> cis-Aconitate + H2O (R01325, EC 4.2.1.3). Catalysed by aconitate hydratase 2 / 2-methylisocitrate dehydratase: acnB (GUC22_16875), acnB (GUC22_22330); aconitate hydratase A / 2-methylisocitrate dehydratase: acnA (GUC22_15120). Then: Isocitrate <=> cis-Aconitate + H2O (R01900, EC 4.2.1.3). Catalysed by aconitate hydratase 2 / 2-methylisocitrate dehydratase: acnB; aconitate hydratase A / 2-methylisocitrate dehydratase: acnA. Alternatively: Citrate <=> Isocitrate (R01324, EC 4.2.1.3). Catalysed by aconitate hydratase 2 / 2-methylisocitrate dehydratase: acnB; aconitate hydratase A / 2-methylisocitrate dehydratase: acnA.
3) Isocitrate => 2-Oxoglutarate. Isocitrate + NADP+ <=> Oxalosuccinate + NADPH + H+ (R01899, EC 1.1.1.42). Catalysed by isocitrate dehydrogenase: GUC22_15955. Then: Oxalosuccinate <=> 2-Oxoglutarate + CO2 (R00268, EC 1.1.1.42). Catalysed by isocitrate dehydrogenase: GUC22_15955. Alternatively: Isocitrate + NADP+ <=> 2-Oxoglutarate + CO2 + NADPH + H+ (R00267, EC 1.1.1.42). Catalysed by isocitrate dehydrogenase: GUC22_15955.

## Proline biosynthesis, glutamate => proline (module M00015, complete in this genome)
1) L-Glutamate => L-Glutamyl 5-phosphate. ATP + L-Glutamate <=> ADP + L-Glutamyl 5-phosphate (R00239, EC 2.7.2.11). Catalysed by glutamate 5-kinase: proB (GUC22_21440).
2) L-Glutamyl 5-phosphate => L-Glutamate 5-semialdehyde. L-Glutamate 5-semialdehyde + Orthophosphate + NADP+ <=> L-Glutamyl 5-phosphate + NADPH + H+ (R03313, EC 1.2.1.41). Catalysed by glutamate-5-semialdehyde dehydrogenase: proA (GUC22_21445).
3) L-Glutamate 5-semialdehyde => (S)-1-Pyrroline-5-carboxylate. L-Glutamate 5-semialdehyde <=> (S)-1-Pyrroline-5-carboxylate + H2O (R03314). Non-enzymatic.
4) (S)-1-Pyrroline-5-carboxylate => L-Proline. Reaction R01251.

## Isoleucine biosynthesis, pyruvate => 2-oxobutanoate (module M00535, partly present)
1) Pyruvate => (R)-2-Methylmalate. Reaction R07399.
2) (R)-2-Methylmalate => 2-Methylmaleate. (R)-2-Methylmalate <=> 2-Methylmaleate + H2O (R03896, EC 4.2.1.35). Catalysed by 3-isopropylmalate/(R)-2-methylmalate dehydratase large subunit: leuC (GUC22_22640); 3-isopropylmalate/(R)-2-methylmalate dehydratase small subunit: leuD (GUC22_22645).
3) 2-Methylmaleate => D-erythro-3-Methylmalate. 2-Methylmaleate + H2O <=> D-erythro-3-Methylmalate (R03898, EC 4.2.1.35). Catalysed by 3-isopropylmalate/(R)-2-methylmalate dehydratase large subunit: leuC; 3-isopropylmalate/(R)-2-methylmalate dehydratase small subunit: leuD.
4) D-erythro-3-Methylmalate => 2-Oxobutanoate. 2-Oxobutanoate + CO2 + NADH + H+ <=> D-erythro-3-Methylmalate + NAD+ (R00994, EC 1.1.1.85). Catalysed by 3-isopropylmalate dehydrogenase: leuB (GUC22_22635).

## Serine biosynthesis, glycerate-3P => serine (module M00020, partly present)
1) 3-Phospho-D-glycerate <=> 3-Phosphonooxypyruvate. 3-Phospho-D-glycerate + NAD+ <=> 3-Phosphonooxypyruvate + NADH + H+ (R01513, EC 1.1.1.95). Catalysed by D-3-phosphoglycerate dehydrogenase / 2-oxoglutarate reductase: GUC22_01420.
2) 3-Phosphonooxypyruvate <=> O-Phospho-L-serine. O-Phospho-L-serine + 2-Oxoglutarate <=> 3-Phosphonooxypyruvate + L-Glutamate (R04173, EC 2.6.1.52). Catalysed by phosphoserine aminotransferase: serC (GUC22_17505).
3) O-Phospho-L-serine => L-Serine. Reaction R00582.

## Further reactions
  N-Acetyl-L-citrulline => L-Citrulline. N-Acetyl-L-citrulline + H2O <=> Acetate + L-Citrulline (R09107, EC 3.5.1.16). Catalysed by acetylornithine deacetylase: argE.
  L-Threonine => 2-Oxobutanoate. L-Threonine <=> 2-Oxobutanoate + Ammonia (R00996, EC 4.3.1.19). Catalysed by threonine dehydratase: ilvA (GUC22_26240).
  L-Methionine => S-Adenosyl-L-methionine. Orthophosphate + Diphosphate + S-Adenosyl-L-methionine <=> ATP + L-Methionine + H2O (R00177, EC 2.5.1.6). Catalysed by S-adenosylmethionine synthetase: metK (GUC22_03800).
  S-Adenosyl-L-homocysteine => S-Ribosyl-L-homocysteine. S-Adenosyl-L-homocysteine + H2O <=> S-Ribosyl-L-homocysteine + Adenine (R00194, EC 3.2.2.9). Catalysed by adenosylhomocysteine nucleosidase: mtnN (GUC22_22070).
  O-Phospho-L-homoserine => L-Threonine. O-Phospho-L-homoserine + H2O <=> L-Threonine + Orthophosphate (R01466, EC 4.2.3.1). Catalysed by threonine synthase: thrC (GUC22_23060).
  D-Fructose 6-phosphate <=> D-Fructose 1,6-bisphosphate. ATP + D-Fructose 6-phosphate <=> ADP + D-Fructose 1,6-bisphosphate (R00756, EC 2.7.1.11). Catalysed by 6-phosphofructokinase 1: pfkA (GUC22_26475), GUC22_26715; 6-phosphofructokinase 2: pfkB (GUC22_10700).
  D-Fructose 1,6-bisphosphate <=> D-Glyceraldehyde 3-phosphate. D-Fructose 1,6-bisphosphate <=> Glycerone phosphate + D-Glyceraldehyde 3-phosphate (R01068, EC 4.1.2.13). Catalysed by fructose-bisphosphate aldolase, class I: fbaB (GUC22_08235).
  Prephenate => L-Arogenate. Oxaloacetate + L-Arogenate <=> L-Aspartate + Prephenate (R01731, EC 2.6.1.57). Catalysed by aromatic-amino-acid transaminase: GUC22_25340.
  L-Arogenate => L-Phenylalanine. L-Arogenate <=> L-Phenylalanine + H2O + CO2 (R00691, EC 4.2.1.51). Catalysed by chorismate mutase / prephenate dehydratase: pheA.
  L-Serine => O-Acetyl-L-serine. L-Serine + Acetyl-CoA <=> O-Acetyl-L-serine + CoA (R00586, EC 2.3.1.30). Catalysed by serine O-acetyltransferase: cysE (GUC22_00780).
  L-Serine + L-Homocysteine => L-Cystathionine. L-Serine + L-Homocysteine <=> L-Cystathionine + H2O (R01290, EC 4.2.1.22). Catalysed by cystathionine beta-synthase: GUC22_03655.
  D-Ribose 5-phosphate => 5-Phospho-alpha-D-ribose 1-diphosphate. ATP + D-Ribose 5-phosphate <=> AMP + 5-Phospho-alpha-D-ribose 1-diphosphate (R01049, EC 2.7.6.1). Catalysed by ribose-phosphate pyrophosphokinase: prs (GUC22_01985), prs (GUC22_10425).
  3-Methyl-2-oxobutanoic acid => alpha-Isopropylmalate. alpha-Isopropylmalate + CoA <=> Acetyl-CoA + 3-Methyl-2-oxobutanoic acid + H2O (R01213, EC 2.3.3.13). Catalysed by 2-isopropylmalate synthase: leuA (GUC22_05825), leuA (GUC22_22630).
  alpha-Isopropylmalate => (2R,3S)-3-Isopropylmalate. (2R,3S)-3-Isopropylmalate <=> alpha-Isopropylmalate (R10170, EC 4.2.1.33). Catalysed by 3-isopropylmalate/(R)-2-methylmalate dehydratase large subunit: leuC; 3-isopropylmalate/(R)-2-methylmalate dehydratase small subunit: leuD.
  (2R,3S)-3-Isopropylmalate => 4-Methyl-2-oxopentanoate. (2R,3S)-3-Isopropylmalate + NAD+ <=> 4-Methyl-2-oxopentanoate + CO2 + NADH + H+ (R10052, EC 1.1.1.85). Catalysed by 3-isopropylmalate dehydrogenase: leuB.
  L-Aspartate => L-Asparagine. ATP + L-Aspartate + Ammonia <=> AMP + Diphosphate + L-Asparagine (R00483, EC 6.3.1.1). Catalysed by aspartate--ammonia ligase: asnA (GUC22_27020).
  L-Aspartate => L-Asparagine. ATP + L-Aspartate + L-Glutamine + H2O <=> AMP + Diphosphate + L-Asparagine + L-Glutamate (R00578, EC 6.3.5.4). Catalysed by asparagine synthase (glutamine-hydrolysing): GUC22_19115.
  L-Glutamine => L-Glutamate. 2 L-Glutamate + NADP+ <=> L-Glutamine + 2-Oxoglutarate + NADPH + H+ (R00114, EC 1.4.1.13). Catalysed by glutamate synthase (NADPH) large chain: gltB (GUC22_02590).
  L-Threonine <=> Glycine. L-Threonine <=> Glycine + Acetaldehyde (R00751, EC 4.1.2.48). Catalysed by threonine aldolase: ltaE (GUC22_17695).
  L-Serine => Pyruvate. L-Serine <=> Pyruvate + Ammonia (R00220, EC 4.3.1.19). Catalysed by threonine dehydratase: ilvA.
  O-Acetyl-L-serine => S-Sulfo-L-cysteine. O-Acetyl-L-serine + Thiosulfate <=> S-Sulfo-L-cysteine + Acetate (R03132, EC 2.5.1.144). Catalysed by S-sulfo-L-cysteine synthase (O-acetyl-L-serine-dependent): cysM (GUC22_06935).
  L-Histidinol => L-Histidine. L-Histidinol + 2 NAD+ + H2O <=> L-Histidine + 2 NADH + 2 H+ (R01158, EC 1.1.1.23). Catalysed by histidinol dehydrogenase: hisD.

## Modules complete in this genome
  Valine/isoleucine biosynthesis, pyruvate => valine / 2-oxobutanoate => isoleucine (M00019)
  Cysteine biosynthesis, serine => cysteine (M00021)
  Shikimate pathway, phosphoenolpyruvate + erythrose-4P => chorismate (M00022)
  Tryptophan biosynthesis, chorismate => tryptophan (M00023)
  Phenylalanine biosynthesis, chorismate => phenylpyruvate => phenylalanine (M00024)
  Tyrosine biosynthesis, chorismate => HPP => tyrosine (M00025)
  Histidine biosynthesis, PRPP => histidine (M00026)
  Ornithine biosynthesis, glutamate => ornithine (M00028)
  Citrate cycle, first carbon oxidation, oxaloacetate => 2-oxoglutarate (M00010)
  Glycolysis, core module involving three-carbon compounds (M00002)
  PRPP biosynthesis, ribose-5P => PRPP (M00005)
  Pentose phosphate pathway, non-oxidative phase, fructose-6P => ribose-5P (M00007)
  Proline biosynthesis, glutamate => proline (M00015)
  Lysine biosynthesis, succinyl-DAP pathway, aspartate => lysine (M00016)
  Methionine biosynthesis, aspartate => homoserine => methionine (M00017)
  Threonine biosynthesis, aspartate => homoserine => threonine (M00018)
  Isoleucine biosynthesis, threonine => 2-oxobutanoate => isoleucine (M00570)
  Leucine biosynthesis, 2-oxoisovalerate => 2-oxoisocaproate (M00432)
  Arginine biosynthesis, ornithine => arginine (M00844)
